A KEGG organism pathway
Organism: Labrenzia sp. PHM005 (Prokaryotes > Bacteria > Alphaproteobacteria > Labrenzia)
Derived from the reference map by orthology, which does not show that the pathway is active here.

Interactions and regulation (reference wiring, genes placed by orthology)
  FJ695_05035 [MMAB] activates Cob(II)alamin by binding.
  Cobamide coenzyme activates scpA/FJ695_14240 [MUT].
  Cobamide coenzyme binds meaB/FJ695_14640 [MMAA].
  meaB/FJ695_14640 [MMAA] binds scpA/FJ695_14240 [MUT].

Genes
  FJ695_05035: cob(I)yrinic acid a,c-diamide adenosyltransferase [K00798; EC 2.5.1.17]
  FJ695_14640: methylmalonyl Co-A mutase-associated GTPase MeaB [K07588; EC 3.6.5.-]
  meaB (FJ695_23830): methylmalonyl Co-A mutase-associated GTPase MeaB [K07588; EC 3.6.5.-]
  FJ695_14240: methylmalonyl-CoA mutase [K01847; EC 5.4.99.2]
  scpA (FJ695_14245): methylmalonyl-CoA mutase [K01847; EC 5.4.99.2]
  metH (FJ695_24025): methionine synthase [K00548; EC 2.1.1.13]
  bmt (FJ695_19480): betaine--homocysteine S-methyltransferase [K00548; EC 2.1.1.13]
  FJ695_20945: methyltetrahydrofolate cobalamin methyltransferase [K00548; EC 2.1.1.13]

Name of this pathway: Cobalamin transport and metabolism - Labrenzia sp. PHM005
KEGG pathway labp04980
Class: Organismal Systems > Digestive system
